# Metabolic pathways - Paramagnetospirillum magneticum (part 5 of 7)
KEGG pathway mag01100
Organism: Paramagnetospirillum magneticum (Prokaryotes > Bacteria > Alphaproteobacteria > Paramagnetospirillum)
Derived from the reference map by orthology, which does not show that the pathway is active here.

Glycogen degradation, glycogen => glucose-6P (module M00855, partly present)
1. Starch <=> D-Glucose 1-phosphate. Starch + Orthophosphate <=> Amylose + D-Glucose 1-phosphate (R02111, EC 2.4.1.1). Catalysed by glycogen phosphorylase: amb3062; 4-alpha-glucanotransferase: amb3063.
2. D-Glucose 1-phosphate <=> D-Glucose 6-phosphate (R08639, EC 5.4.2.2). Catalysed by phosphoglucomutase: amb0574.

Guanine ribonucleotide degradation, GMP => Urate (module M00959, partly present)
1. GMP <=> Guanosine. GMP + H2O <=> Guanosine + Orthophosphate (R01227, EC 3.1.3.5). Catalysed by 5'/3'-nucleotidase: amb2520.
2. Guanosine <=> Guanine. Guanosine + Orthophosphate <=> Guanine + alpha-D-Ribose 1-phosphate (R02147, EC 2.4.2.1). Catalysed by purine-nucleoside/S-methyl-5'-thioadenosine phosphorylase / adenosine deaminase: amb0593.
3. Guanine <=> Xanthine. Reaction R01676. No gene is listed for this step.
4. Xanthine <=> Urate. Reaction R02103 or R02107. No gene is listed for this step.

UDP-GalNAcA biosynthesis, UDP-GlcNAc => UDP-GalNAcA (module M01036, partly present)
1. UDP-N-acetyl-alpha-D-glucosamine <=> UDP-N-acetyl-2-amino-2-deoxy-D-glucuronate. UDP-N-acetyl-alpha-D-glucosamine + 2 NAD+ + H2O <=> UDP-N-acetyl-2-amino-2-deoxy-D-glucuronate + 2 NADH + 2 H+ (R00421, EC 1.1.1.136). Catalysed by UDP-N-acetyl-D-glucosamine/UDP-N-acetyl-D-galactosamine dehydrogenase: amb0144.
2. UDP-N-acetyl-2-amino-2-deoxy-D-glucuronate <=> UDP-N-acetyl-D-galactosaminuronic acid. Reaction R08706. No gene is listed for this step.
3. From the substrate of step 1: UDP-N-acetyl-alpha-D-glucosamine <=> UDP-N-acetyl-D-galactosamine. Reaction R00418. No gene is listed for this step.
4. UDP-N-acetyl-D-galactosamine <=> UDP-N-acetyl-D-galactosaminuronic acid. UDP-N-acetyl-D-galactosamine + 2 NAD+ + H2O <=> UDP-N-acetyl-D-galactosaminuronic acid + 2 NADH + 2 H+ (R06894, EC 1.1.1.-). Catalysed by UDP-N-acetyl-D-glucosamine/UDP-N-acetyl-D-galactosamine dehydrogenase: amb0144.

Dimethylsulfoniopropionate (DMSP) degradation, demethylation pathway, DMSP => methanethiol (module M00990, partly present)
1. S,S-Dimethyl-beta-propiothetin <=> 3-(Methylthio)propanoate. Reaction R10333. No gene is listed for this step.
2. 3-(Methylthio)propanoate <=> 3-(Methylthio)propanoyl-CoA. ATP + 3-(Methylthio)propanoate + CoA <=> AMP + Diphosphate + 3-(Methylthio)propanoyl-CoA (R10820, EC 6.2.1.44). Catalysed by 3-(methylthio)propionyl---CoA ligase: amb2501, amb2631.
3. 3-(Methylthio)propanoyl-CoA <=> 3-(Methylthio)acryloyl-CoA. 3-(Methylthio)propanoyl-CoA + Acceptor <=> 3-(Methylthio)acryloyl-CoA + Reduced acceptor (R11130, EC 1.3.99.41). Catalysed by 3-(methylsulfanyl)propanoyl-CoA dehydrogenase: amb2634.
4. 3-(Methylthio)acryloyl-CoA <=> Methanethiol + Acetaldehyde. Reaction R10936. No gene is listed for this step.

UDP-QuiNAc biosynthesis, UDP-GlcNAc => UDP-QuiNAc (module M01009, partly present)
1. UDP-N-acetyl-alpha-D-glucosamine <=> UDP-2-acetamido-4-dehydro-2,6-dideoxyglucose. Reaction R10266. No gene is listed for this step.
2. UDP-2-acetamido-4-dehydro-2,6-dideoxyglucose <=> UDP-2-acetamido-2,6-dideoxy-alpha-D-glucose. UDP-2-acetamido-4-dehydro-2,6-dideoxyglucose + NADPH + H+ <=> UDP-2-acetamido-2,6-dideoxy-alpha-D-glucose + NADP+ (R12556, EC 1.1.1.426). Catalysed by UDP-N-acetyl-alpha-D-quinovosamine dehydrogenase: amb0038. Alternatively: UDP-2-acetamido-4-dehydro-2,6-dideoxyglucose + NADH + H+ <=> UDP-2-acetamido-2,6-dideoxy-alpha-D-glucose + NAD+ (R12760, EC 1.1.1.426). Catalysed by UDP-N-acetyl-alpha-D-quinovosamine dehydrogenase: amb0038.

Further reactions
* trans-Hexadec-2-enoyl-CoA <=> (S)-3-Hydroxyhexadecanoyl-CoA. (S)-3-Hydroxyhexadecanoyl-CoA <=> trans-Hexadec-2-enoyl-CoA + H2O (R04738, EC 4.2.1.17). Catalysed by enoyl-CoA hydratase: amb0634, amb2597.
* (S)-3-Hydroxyhexadecanoyl-CoA <=> 3-Oxopalmitoyl-CoA. (S)-3-Hydroxyhexadecanoyl-CoA + NAD+ <=> 3-Oxopalmitoyl-CoA + NADH + H+ (R04737, EC 1.1.1.35). Catalysed by 3-hydroxyacyl-CoA dehydrogenase: amb2990.
* trans-Tetradec-2-enoyl-CoA <=> (S)-3-Hydroxytetradecanoyl-CoA. (S)-3-Hydroxytetradecanoyl-CoA <=> trans-Tetradec-2-enoyl-CoA + H2O (R04740, EC 4.2.1.17). Catalysed by enoyl-CoA hydratase: amb0634, amb2597.
* (S)-3-Hydroxytetradecanoyl-CoA <=> 3-Oxotetradecanoyl-CoA. (S)-3-Hydroxytetradecanoyl-CoA + NAD+ <=> 3-Oxotetradecanoyl-CoA + NADH (R04739, EC 1.1.1.35). Catalysed by 3-hydroxyacyl-CoA dehydrogenase: amb2990.
* 2-trans-Dodecenoyl-CoA <=> (S)-3-Hydroxydodecanoyl-CoA. (S)-3-Hydroxydodecanoyl-CoA <=> 2-trans-Dodecenoyl-CoA + H2O (R04170, EC 4.2.1.17). Catalysed by enoyl-CoA hydratase: amb0634, amb2597.
* (S)-3-Hydroxydodecanoyl-CoA <=> 3-Oxododecanoyl-CoA. (S)-3-Hydroxydodecanoyl-CoA + NAD+ <=> 3-Oxododecanoyl-CoA + NADH + H+ (R04741, EC 1.1.1.35). Catalysed by 3-hydroxyacyl-CoA dehydrogenase: amb2990.
* trans-Dec-2-enoyl-CoA <=> (S)-Hydroxydecanoyl-CoA. (S)-Hydroxydecanoyl-CoA <=> trans-Dec-2-enoyl-CoA + H2O (R04744, EC 4.2.1.17). Catalysed by enoyl-CoA hydratase: amb0634, amb2597.
* (S)-Hydroxydecanoyl-CoA <=> 3-Oxodecanoyl-CoA. (S)-Hydroxydecanoyl-CoA + NAD+ <=> 3-Oxodecanoyl-CoA + NADH + H+ (R04743, EC 1.1.1.35). Catalysed by 3-hydroxyacyl-CoA dehydrogenase: amb2990.
* trans-Oct-2-enoyl-CoA <=> (S)-3-Hydroxyoctanoyl-CoA. (S)-3-Hydroxyoctanoyl-CoA <=> trans-Oct-2-enoyl-CoA + H2O (R04746, EC 4.2.1.17). Catalysed by enoyl-CoA hydratase: amb0634, amb2597.
* (S)-3-Hydroxyoctanoyl-CoA <=> 3-Oxooctanoyl-CoA. (S)-3-Hydroxyoctanoyl-CoA + NAD+ <=> 3-Oxooctanoyl-CoA + NADH + H+ (R04745, EC 1.1.1.35). Catalysed by 3-hydroxyacyl-CoA dehydrogenase: amb2990.
* Hexanoyl-CoA <=> trans-Hex-2-enoyl-CoA. Hexanoyl-CoA + FAD <=> trans-Hex-2-enoyl-CoA + FADH2 (R04751, EC 1.3.8.1). Catalysed by butyryl-CoA dehydrogenase: amb3599.
* trans-Hex-2-enoyl-CoA <=> (S)-Hydroxyhexanoyl-CoA. (S)-Hydroxyhexanoyl-CoA <=> trans-Hex-2-enoyl-CoA + H2O (R04749, EC 4.2.1.17). Catalysed by enoyl-CoA hydratase: amb0634, amb2597.
* (S)-Hydroxyhexanoyl-CoA <=> 3-Oxohexanoyl-CoA. (S)-Hydroxyhexanoyl-CoA + NAD+ <=> 3-Oxohexanoyl-CoA + NADH + H+ (R04748, EC 1.1.1.35). Catalysed by 3-hydroxyacyl-CoA dehydrogenase: amb2990.
* 3-Oxohexanoyl-CoA <=> Butanoyl-CoA + Acetyl-CoA. Acetyl-CoA + Butanoyl-CoA <=> CoA + 3-Oxohexanoyl-CoA (R01177, EC 2.3.1.9). Catalysed by acetyl-CoA C-acetyltransferase: amb0842, amb3598.
* Butanoyl-CoA <=> Crotonoyl-CoA. Butanoyl-CoA + FAD <=> FADH2 + Crotonoyl-CoA (R01175, EC 1.3.8.1). Catalysed by butyryl-CoA dehydrogenase: amb3599.
* Crotonoyl-CoA <=> (S)-3-Hydroxybutanoyl-CoA. (S)-3-Hydroxybutanoyl-CoA <=> Crotonoyl-CoA + H2O (R03026, EC 4.2.1.150, 4.2.1.17). Catalysed by enoyl-CoA hydratase: amb0634, amb2597; short-chain-enoyl-CoA hydratase: amb2591.
* (S)-3-Hydroxybutanoyl-CoA <=> Acetoacetyl-CoA. (S)-3-Hydroxybutanoyl-CoA + NAD+ <=> Acetoacetyl-CoA + NADH + H+ (R01975, EC 1.1.1.35). Catalysed by 3-hydroxyacyl-CoA dehydrogenase: amb2990.
* (25R)-3alpha,7alpha,12alpha-Trihydroxy-5beta-cholestan-26-oyl-CoA <=> (25S)-3alpha,7alpha,12alpha-Trihydroxy-5beta-cholestan-26-oyl-CoA (R08734, EC 5.1.99.4). Catalysed by alpha-methylacyl-CoA racemase: amb0709.
* (25R)-3alpha,7alpha-Dihydroxy-5beta-cholestanoyl-CoA <=> (25S)-3alpha,7alpha-Dihydroxy-5beta-cholestanoyl-CoA (R08739, EC 5.1.99.4). Catalysed by alpha-methylacyl-CoA racemase: amb0709.
* Pyruvate <=> Oxaloacetate. ATP + Pyruvate + HCO3- <=> ADP + Orthophosphate + Oxaloacetate (R00344, EC 6.4.1.1). Catalysed by pyruvate carboxylase: amb0239.
* 2-Oxoglutarate + Acetyl-CoA <=> (R)-2-Hydroxybutane-1,2,4-tricarboxylate. Acetyl-CoA + H2O + 2-Oxoglutarate <=> (R)-2-Hydroxybutane-1,2,4-tricarboxylate + CoA (R00271, EC 2.3.3.14). Catalysed by homocitrate synthase NifV: amb1562.
* 2-Oxoglutarate <=> L-Glutamate. L-Glutamate + NADP+ + H2O <=> 2-Oxoglutarate + Ammonia + NADPH + H+ (R00248, EC 1.4.1.13). Catalysed by glutamate synthase (NADPH) large chain: amb0521, amb2331; glutamate synthase (NADPH) small chain: amb0522, amb2332.
* 5'-Methylthioadenosine <=> S-Methyl-5-thio-D-ribose 1-phosphate. 5'-Methylthioadenosine + Orthophosphate <=> Adenine + S-Methyl-5-thio-D-ribose 1-phosphate (R01402, EC 2.4.2.28). Catalysed by 5'-methylthioadenosine phosphorylase: amb4121; purine-nucleoside/S-methyl-5'-thioadenosine phosphorylase / adenosine deaminase: amb0593.
* S-Methyl-5-thio-D-ribose 1-phosphate <=> S-Methyl-5-thio-D-ribulose 1-phosphate (R04420, EC 5.3.1.23). Catalysed by methylthioribose-1-phosphate isomerase: amb4123.
* Geranylgeranyl diphosphate <=> Prephytoene diphosphate. 2 Geranylgeranyl diphosphate <=> Diphosphate + Prephytoene diphosphate (R02065, EC 2.5.1.32). Catalysed by 15-cis-phytoene synthase: amb2508.
* Prephytoene diphosphate <=> 15-cis-Phytoene. Prephytoene diphosphate <=> Diphosphate + 15-cis-Phytoene (R04218, EC 2.5.1.32). Catalysed by 15-cis-phytoene synthase: amb2508.
* trans-Anhydromevalonate 5-phosphate <=> Isopentenyl phosphate. trans-Anhydromevalonate 5-phosphate <=> Isopentenyl phosphate + CO2 (R12895, EC 4.1.1.126). Catalysed by flavin prenyltransferase: amb2302.
* 5-Oxopentanoate <=> Glutarate. 5-Oxopentanoate + NAD+ + H2O <=> Glutarate + NADH + H+ (R02401, EC 1.2.1.20). Catalysed by succinate-semialdehyde dehydrogenase / glutarate-semialdehyde dehydrogenase: amb0814, amb1321.
* Glutarate <=> Glutaryl-CoA. Glutarate + Succinyl-CoA <=> Glutaryl-CoA + Succinate (R13035, EC 2.8.3.-). Catalysed by glutaryl-CoA transferase: amb0816, amb1487, amb1653, amb2609.
* Glutaryl-CoA <=> Crotonoyl-CoA. Glutaryl-CoA + Electron-transferring flavoprotein <=> Crotonoyl-CoA + Reduced electron-transferring flavoprotein + CO2 (R02488, EC 1.3.8.6). Catalysed by glutaryl-CoA dehydrogenase: amb3231.
* alpha-D-Glucose 6-phosphate <=> beta-D-Glucose 6-phosphate (R02739, EC 5.3.1.9). Catalysed by glucose-6-phosphate isomerase: amb4414.
* D-Ribulose 1,5-bisphosphate <=> 2-Phosphoglycolate + 3-Phospho-D-glycerate. D-Ribulose 1,5-bisphosphate + Oxygen <=> 3-Phospho-D-glycerate + 2-Phosphoglycolate (R03140, EC 4.1.1.39). Catalysed by ribulose-bisphosphate carboxylase large chain: amb2696.
* 2-Phosphoglycolate <=> Glycolate. 2-Phosphoglycolate + H2O <=> Glycolate + Orthophosphate (R01334, EC 3.1.3.18). Catalysed by phosphoglycolate phosphatase: amb2371, amb3103.
* Glyoxylate + L-Glutamate <=> 2-Oxoglutarate + Glycine. Glycine + 2-Oxoglutarate <=> Glyoxylate + L-Glutamate (R00372, EC 2.6.1.44). Catalysed by alanine-glyoxylate transaminase / serine-glyoxylate transaminase / serine-pyruvate transaminase: amb2464, amb4448.
* Glyoxylate <=> Glycine. L-Alanine + Glyoxylate <=> Pyruvate + Glycine (R00369, EC 2.6.1.44). Catalysed by alanine-glyoxylate transaminase / serine-glyoxylate transaminase / serine-pyruvate transaminase: amb2464, amb4448.
* 1,4-Dihydroxy-2-naphthoate + all-trans-Polyprenyl diphosphate <=> Demethylmenaquinol. all-trans-Polyprenyl diphosphate + 1,4-Dihydroxy-2-naphthoate <=> Demethylmenaquinol + Diphosphate + CO2 (R10757, EC 2.5.1.74). Catalysed by 1,4-dihydroxy-2-naphthoate polyprenyltransferase: amb3075, amb4345.
* Demethylmenaquinol <=> Menaquinol. Demethylmenaquinol + S-Adenosyl-L-methionine <=> Menaquinol + S-Adenosyl-L-homocysteine (R09736, EC 2.1.1.163). Catalysed by demethylmenaquinone methyltransferase / 2-methoxy-6-polyprenyl-1,4-benzoquinol methylase: amb0631.
* 3,4-Dihydroxy-L-phenylalanine <=> 4,5-seco-Dopa. 3,4-Dihydroxy-L-phenylalanine + Oxygen <=> 4,5-seco-Dopa (R08836, EC 1.13.11.-). Catalysed by 4,5-DOPA dioxygenase extradiol: amb0225.
* Coproporphyrin III <=> Fe-coproporphyrin III. Fe-coproporphyrin III + 2 H+ <=> Coproporphyrin III + Fe2+ (R11329, EC 4.99.1.9). Catalysed by protoporphyrin/coproporphyrin ferrochelatase: amb4551.
* (Z)-But-2-ene-1,2,3-tricarboxylate <=> (2S,3R)-3-Hydroxybutane-1,2,3-tricarboxylate. (2S,3R)-3-Hydroxybutane-1,2,3-tricarboxylate <=> (Z)-But-2-ene-1,2,3-tricarboxylate + H2O (R04425, EC 4.2.1.99). Catalysed by aconitate hydratase 2 / 2-methylisocitrate dehydratase: amb4400; aconitate hydratase A / 2-methylisocitrate dehydratase: amb3651.
* Oxaloacetate <=> L-Aspartate. L-Aspartate + 2-Oxoglutarate <=> Oxaloacetate + L-Glutamate (R00355, EC 2.6.1.1). Catalysed by aspartate aminotransferase: amb0555.
* 5-Methyl-5,6,7,8-tetrahydromethanopterin + Coenzyme M => 2-(Methylthio)ethanesulfonate. 5-Methyl-5,6,7,8-tetrahydromethanopterin + Coenzyme M + 2 Sodium cation(side 1) <=> 5,6,7,8-Tetrahydromethanopterin + 2-(Methylthio)ethanesulfonate + 2 Sodium cation(side 2) (R04347, EC 7.2.1.4). Catalysed by tetrahydromethanopterin S-methyltransferase subunit A: amb1203.
* Glycine <=> 5-Aminolevulinate. Succinyl-CoA + Glycine <=> 5-Aminolevulinate + CoA + CO2 (R00830, EC 2.3.1.37). Catalysed by 5-aminolevulinate synthase: amb1683.
* N-Acetyl-L-citrulline <=> L-Citrulline. N-Acetyl-L-citrulline + H2O <=> Acetate + L-Citrulline (R09107, EC 3.5.1.16). Catalysed by acetylornithine deacetylase: amb2375.
* Anthraniloyl-CoA <=> 2-Methylquinolin-4-ol. Anthraniloyl-CoA + 2 Malonyl-CoA <=> 2-Methylquinolin-4-ol + 3 CO2 + 3 CoA (R12049, EC 2.3.1.-). Catalysed by acyl carrier protein: amb2107.
* Indoleglycerol phosphate <=> Indole. Indoleglycerol phosphate <=> Indole + D-Glyceraldehyde 3-phosphate (R02340, EC 4.2.1.20). Catalysed by tryptophan synthase alpha chain: amb4011; tryptophan synthase beta chain: amb4010; tryptophan synthase beta chain: amb1787.
* Nitrogen <=> Ammonia. 16 ATP + Nitrogen + 8 Reduced ferredoxin + 8 H+ + 16 H2O <=> 16 Orthophosphate + 16 ADP + 8 Oxidized ferredoxin + 2 Ammonia + Hydrogen (R05185, EC 1.18.6.1). Catalysed by nitrogenase molybdenum-iron protein alpha chain: amb1573; nitrogenase iron protein NifH: amb1574; nitrogenase molybdenum-iron protein beta chain: amb1572.
* Acetate <=> Acetyl-CoA. ATP + Acetate + CoA <=> AMP + Diphosphate + Acetyl-CoA (R00235, EC 6.2.1.1). Catalysed by acetyl-CoA synthetase: amb1422, amb3815, amb4177.
* CO2 <=> CO. CO + H2O + 2 Oxidized ferredoxin <=> CO2 + 2 Reduced ferredoxin + 2 H+ (R07157, EC 1.2.7.4). Catalysed by anaerobic carbon-monoxide dehydrogenase iron sulfur subunit: amb2921.
* L-Tryptophan <=> Tryptamine. L-Tryptophan <=> Tryptamine + CO2 (R00685, EC 4.1.1.105, 4.1.1.28). Catalysed by aromatic-L-amino-acid/L-tryptophan decarboxylase: amb2852.
* UDP-N-acetyl-alpha-D-glucosamine <=> UDP-2-acetamido-2,6-dideoxy-beta-L-arabino-hexos-4-ulose. UDP-N-acetyl-alpha-D-glucosamine <=> UDP-2-acetamido-2,6-dideoxy-beta-L-arabino-hexos-4-ulose + H2O (R09697, EC 4.2.1.115). Catalysed by UDP-N-acetylglucosamine 4,6-dehydratase: amb0716.
* 2-trans,6-trans-Farnesal <=> Farnesoic acid. 2-trans,6-trans-Farnesal + NAD+ + H2O <=> Farnesoic acid + NADH + H+ (R08146, EC 1.2.1.3). Catalysed by aldehyde dehydrogenase (NAD+): amb2593, amb3595.
* Nicotinate <=> 6-Hydroxynicotinate. Nicotinate + H2O + 2 Ferricytochrome <=> 6-Hydroxynicotinate + 2 Ferrocytochrome + 2 H+ (R09473, EC 1.17.2.1). Catalysed by nicotinate dehydrogenase subunit A: amb1303; nicotinate dehydrogenase subunit B: amb1301.
* Starch <=> Maltodextrin. Starch + n H2O <=> (n+1) Maltodextrin (R11261, EC 3.2.1.68). Catalysed by isoamylase: amb3064.
* 7,8-Dihydroneopterin 3'-triphosphate <=> 6-Pyruvoyltetrahydropterin. 7,8-Dihydroneopterin 3'-triphosphate <=> 6-Pyruvoyltetrahydropterin + Triphosphate (R04286, EC 4.2.3.12). Catalysed by 6-pyruvoyltetrahydropterin/6-carboxytetrahydropterin synthase: amb0248, amb3684.
* L-Tyrosine <=> Tyramine. L-Tyrosine <=> Tyramine + CO2 (R00736, EC 4.1.1.28). Catalysed by aromatic-L-amino-acid/L-tryptophan decarboxylase: amb2852.
* Ammonia <=> L-Glutamine. ATP + L-Glutamate + Ammonia <=> ADP + Orthophosphate + L-Glutamine (R00253, EC 6.3.1.2). Catalysed by glutamine synthetase: amb0696.
* (2R)-3-Sulfolactate <=> 3-Sulfopyruvate. (2R)-3-Sulfolactate + NAD+ <=> 3-Sulfopyruvate + NADH + H+ (R07136, EC 1.1.1.37). Catalysed by malate dehydrogenase: amb3957.
* D-Glyceraldehyde <=> D-Glycerate. D-Glyceraldehyde + H2O + Oxidized ferredoxin <=> D-Glycerate + H+ + Reduced ferredoxin (R08571, EC 1.2.7.5). Catalysed by aldehyde:ferredoxin oxidoreductase: amb1488, amb2922.
* L-Tyrosine <=> 3-(4-Hydroxyphenyl)pyruvate. L-Tyrosine + 2-Oxoglutarate <=> 3-(4-Hydroxyphenyl)pyruvate + L-Glutamate (R00734, EC 2.6.1.1, 2.6.1.9). Catalysed by aspartate aminotransferase: amb0555; histidinol-phosphate aminotransferase: amb0130, amb3974.
* Propanoyl-CoA <=> Propenoyl-CoA. Electron-transferring flavoprotein + Propanoyl-CoA <=> Reduced electron-transferring flavoprotein + Propenoyl-CoA (R04432, EC 1.3.8.1). Catalysed by butyryl-CoA dehydrogenase: amb3599.
* 2-Hydroxycyclohexane-1-carbonyl-CoA <=> 2-Oxocyclohexane-1-carbonyl-CoA. 2-Hydroxycyclohexane-1-carbonyl-CoA + NAD+ <=> 2-Oxocyclohexane-1-carbonyl-CoA + NADH + H+ (R05582, EC 1.1.1.-). Catalysed by 2-hydroxycyclohexanecarboxyl-CoA dehydrogenase: amb2590.
* Acetoacetate <=> (R)-3-Hydroxybutanoate. (R)-3-Hydroxybutanoate + NAD+ <=> Acetoacetate + NADH + H+ (R01361, EC 1.1.1.30). Catalysed by 3-hydroxybutyrate dehydrogenase: amb2677.
* 3-Aminopropanal <=> beta-Alanine. 3-Aminopropanal + NAD+ + H2O <=> beta-Alanine + NADH + H+ (R00904, EC 1.2.1.3). Catalysed by aldehyde dehydrogenase (NAD+): amb2593, amb3595.
* 8-Amino-7-(carboxyamino)nonanoate <=> Dethiobiotin. 8-Amino-7-(carboxyamino)nonanoate + ATP <=> Dethiobiotin + ADP + Orthophosphate (R12934, EC 6.3.3.3). Catalysed by dethiobiotin synthetase: amb2762.
* D-Glucose 1-phosphate <=> CDP-glucose. CTP + D-Glucose 1-phosphate <=> Diphosphate + CDP-glucose (R00956, EC 2.7.7.33). Catalysed by glucose-1-phosphate cytidylyltransferase: amb0121.
* CDP-3,6-dideoxy-D-glucose <=> CDP-3,6-dideoxy-D-mannose (R04266, EC 5.1.3.10). Catalysed by CDP-paratose 2-epimerase: amb3785, amb3786.
* UDP-N-acetyl-2-amino-2-deoxy-D-glucuronate <=> UDP-2-acetamido-2-deoxy-alpha-D-ribo-hex-3-uluronate. UDP-N-acetyl-2-amino-2-deoxy-D-glucuronate + NAD+ <=> UDP-2-acetamido-2-deoxy-alpha-D-ribo-hex-3-uluronate + NADH + H+ (R10140, EC 1.1.1.335). Catalysed by UDP-N-acetyl-2-amino-2-deoxyglucuronate dehydrogenase: amb0131.
* Decaprenol phosphate + UDP-N-acetyl-D-glucosamine <=> GlcNAc-pyrophosphoryldecaprenol. UDP-N-acetyl-D-glucosamine + Decaprenol phosphate <=> UMP + GlcNAc-pyrophosphoryldecaprenol (R12075, EC 2.7.8.35). Catalysed by UDP-GlcNAc:undecaprenyl-phosphate/decaprenyl-phosphate GlcNAc-1-phosphate transferase: amb1068.
* 1D-myo-Inositol 3-phosphate <=> myo-Inositol. 1D-myo-Inositol 3-phosphate + H2O <=> myo-Inositol + Orthophosphate (R01187, EC 3.1.3.25). Catalysed by myo-inositol-1(or 4)-monophosphatase: amb1286.
* Agmatine <=> Putrescine. Agmatine + H2O <=> Putrescine + Urea (R01157, EC 3.5.3.11). Catalysed by agmatinase: amb1100.
* N4-Acetylaminobutanal <=> 4-Acetamidobutanoate. N4-Acetylaminobutanal + NAD+ + H2O <=> 4-Acetamidobutanoate + NADH + H+ (R05050, EC 1.2.1.3). Catalysed by aldehyde dehydrogenase (NAD+): amb2593, amb3595.
* 5-Hydroxy-L-tryptophan <=> Serotonin. 5-Hydroxy-L-tryptophan <=> Serotonin + CO2 (R02701, EC 4.1.1.28). Catalysed by aromatic-L-amino-acid/L-tryptophan decarboxylase: amb2852.
* 3,4-Dihydroxy-L-phenylalanine <=> Dopamine. 3,4-Dihydroxy-L-phenylalanine <=> Dopamine + CO2 (R02080, EC 4.1.1.28). Catalysed by aromatic-L-amino-acid/L-tryptophan decarboxylase: amb2852.
* UDP-alpha-D-galactose <=> UDP-glucose. UDP-glucose <=> UDP-alpha-D-galactose (R00291, EC 5.1.3.2). Catalysed by UDP-glucose 4-epimerase: amb0056, amb0061, amb0084, amb0122, amb1437.
* 1-Acyl-sn-glycerol 3-phosphate <=> Phosphatidate. Phosphatidate + CoA <=> 1-Acyl-sn-glycerol 3-phosphate + Acyl-CoA (R02241, EC 2.3.1.51). Catalysed by 1-acyl-sn-glycerol-3-phosphate acyltransferase: amb4445.
* 2,5-Dioxopentanoate <=> 2-Oxoglutarate. 2,5-Dioxopentanoate + NADP+ + H2O <=> 2-Oxoglutarate + NADPH + H+ (R00264, EC 1.2.1.3). Catalysed by aldehyde dehydrogenase (NAD+): amb2593, amb3595.
* (S)-1-Pyrroline-5-carboxylate <=> L-Proline. L-Proline + NAD+ <=> (S)-1-Pyrroline-5-carboxylate + NADH + H+ (R01248, EC 1.5.1.2). Catalysed by pyrroline-5-carboxylate reductase: amb0545.
* Prephenate <=> Phenylpyruvate. Prephenate <=> Phenylpyruvate + H2O + CO2 (R01373, EC 4.2.1.51). Catalysed by prephenate dehydratase: amb4167; chorismate mutase / prephenate dehydratase: amb3973.
* Phenylpyruvate <=> L-Phenylalanine. L-Phenylalanine + 2-Oxoglutarate <=> Phenylpyruvate + L-Glutamate (R00694, EC 2.6.1.1, 2.6.1.9). Catalysed by aspartate aminotransferase: amb0555; histidinol-phosphate aminotransferase: amb0130, amb3974.
* Prephenate <=> 3-(4-Hydroxyphenyl)pyruvate. Prephenate + NAD+ <=> 3-(4-Hydroxyphenyl)pyruvate + CO2 + NADH + H+ (R01728, EC 1.3.1.12). Catalysed by cyclohexadieny/prephenate dehydrogenase: amb3975.
* alpha-D-Glucose 6-phosphate <=> D-Glucose 1-phosphate. D-Glucose 1-phosphate <=> alpha-D-Glucose 6-phosphate (R00959, EC 5.4.2.2). Catalysed by phosphoglucomutase: amb0574.
* Siroheme <=> 12,18-Didecarboxysiroheme. Siroheme <=> 12,18-Didecarboxysiroheme + 2 CO2 (R12000, EC 4.1.1.111). Catalysed by siroheme decarboxylase: amb1403, amb1404, amb1405, amb1407.
* L-Arogenate <=> L-Phenylalanine. L-Arogenate <=> L-Phenylalanine + H2O + CO2 (R00691, EC 4.2.1.51). Catalysed by prephenate dehydratase: amb4167; chorismate mutase / prephenate dehydratase: amb3973.
* UDP-glucuronate <=> UDP-D-xylose. UDP-glucuronate <=> UDP-D-xylose + CO2 (R01384, EC 4.1.1.35). Catalysed by UDP-glucuronate decarboxylase: amb0139.
* GDP-4-dehydro-6-deoxy-D-mannose <=> GDP-4-dehydro-3,6-dideoxy-alpha-D-mannose. GDP-4-dehydro-6-deoxy-D-mannose + L-Glutamate <=> GDP-4-dehydro-3,6-dideoxy-alpha-D-mannose + 2-Oxoglutarate + Ammonia (R11409, EC 4.2.1.168). Catalysed by GDP-4-dehydro-6-deoxy-alpha-D-mannose 3-dehydratase: amb0793, amb1072.
* 2,4-Diacetamido-2,4,6-trideoxy-D-mannopyranose <=> N,N'-Diacetyllegionaminate. 2,4-Diacetamido-2,4,6-trideoxy-D-mannopyranose + Phosphoenolpyruvate + H2O <=> N,N'-Diacetyllegionaminate + Orthophosphate (R10304, EC 2.5.1.101). Catalysed by N,N'-diacetyllegionaminate synthase: amb0080.
* L-Ornithine <=> Putrescine. L-Ornithine <=> Putrescine + CO2 (R00670, EC 4.1.1.17). Catalysed by ornithine decarboxylase: amb1101, amb1108, amb1388.
* N-Acylsphingosine <=> Glucosylceramide. UDP-glucose + N-Acylsphingosine <=> UDP + Glucosylceramide (R01497, EC 2.4.1.80). Catalysed by ceramide glucosyltransferase: amb3484.
* UDP-N-acetyl-alpha-D-glucosamine <=> UDP-N-acetyl-D-mannosamine (R00420, EC 5.1.3.14). Catalysed by UDP-N-acetylglucosamine 2-epimerase (non-hydrolysing): amb0079, amb0102.
* Hexadecanoic acid <=> Palmitoyl-CoA. ATP + Hexadecanoic acid + CoA <=> AMP + Palmitoyl-CoA + Diphosphate (R01280, EC 6.2.1.3). Catalysed by long-chain-fatty-acid---CoA ligase: amb2600, amb3589.
* Ubiquinone + NADH + H+ => Ubiquinol + NAD+. Ubiquinone + NADH + H+ + 4 H+ <=> Ubiquinol + NAD+ + 4 H+ (R11945, EC 7.1.1.2). Catalysed by NADH-quinone oxidoreductase subunit A: amb2787; NADH-quinone oxidoreductase subunit B: amb2786; NADH-quinone oxidoreductase subunit C: amb2785; NADH-quinone oxidoreductase subunit D: amb2784; NADH-quinone oxidoreductase subunit E: amb2783; NADH-quinone oxidoreductase subunit F: amb2782; NADH-quinone oxidoreductase subunit G: amb2781; NADH-quinone oxidoreductase subunit H: amb2780; NADH-quinone oxidoreductase subunit I: amb2779; NADH-quinone oxidoreductase subunit J: amb2778; NADH-quinone oxidoreductase subunit K: amb2777; NADH-quinone oxidoreductase subunit L: amb2776; NADH-quinone oxidoreductase subunit M: amb2775; NADH-quinone oxidoreductase subunit N: amb2774.
* D-Ribose 5-phosphate <=> 5-Phospho-alpha-D-ribose 1-diphosphate. ATP + D-Ribose 5-phosphate <=> AMP + 5-Phospho-alpha-D-ribose 1-diphosphate (R01049, EC 2.7.6.1). Catalysed by ribose-phosphate pyrophosphokinase: amb0590.
* Thiosulfate <=> Sulfate. Thiosulfate + 5 H2O + 8 Ferricytochrome c <=> 2 Sulfate + 8 Ferrocytochrome c + 10 H+ (R10151). Catalysed by sulfur-oxidizing protein SoxY: amb0856; sulfur-oxidizing protein SoxZ: amb0855.
* Hydrogen sulfide <=> Sulfur. Hydrogen sulfide + 2 Ferricytochrome c <=> Sulfur + 2 Ferrocytochrome c + 2 H+ (R09499, EC 1.8.2.3). Catalysed by sulfide dehydrogenase [flavocytochrome c] flavoprotein chain: amb2173; cytochrome subunit of sulfide dehydrogenase: amb2172.
* 2-Oxoadipate <=> Glutaryl-CoA. 2-Oxoadipate + CoA + NAD+ <=> Glutaryl-CoA + CO2 + NADH + H+ (R01933, EC 1.2.1.-). Catalysed by dihydrolipoyl dehydrogenase: amb2321, amb3963; 2-oxoglutarate dehydrogenase E2 component (dihydrolipoamide succinyltransferase): amb3962.
* Malonyl-[acyl-carrier protein] + Hexadecanoyl-[acp] <=> 3-Oxostearoyl-[acp]. Hexadecanoyl-[acp] + Malonyl-[acyl-carrier protein] <=> 3-Oxostearoyl-[acp] + Acyl-carrier protein + CO2 (R07762, EC 2.3.1.179). Catalysed by 3-oxoacyl-[acyl-carrier-protein] synthase II: amb2108.
* 3-Oxostearoyl-[acp] <=> (3R)-3-Hydroxyoctadecanoyl-[acyl-carrier protein]. 3-Oxostearoyl-[acp] + NADPH + H+ <=> (3R)-3-Hydroxyoctadecanoyl-[acyl-carrier protein] + NADP+ (R07763, EC 1.1.1.100). Catalysed by 3-oxoacyl-[acyl-carrier protein] reductase: amb2106, amb2150, amb2842.
* (3R)-3-Hydroxyoctadecanoyl-[acyl-carrier protein] <=> (2E)-Octadecenoyl-[acp]. (3R)-3-Hydroxyoctadecanoyl-[acyl-carrier protein] <=> (2E)-Octadecenoyl-[acp] + H2O (R07764, EC 2.3.1.-, 4.2.1.-). Catalysed by 3-hydroxyacyl-[acyl-carrier-protein] dehydratase: amb2487.
* (2E)-Octadecenoyl-[acp] <=> Octadecanoyl-[acyl-carrier protein]. (2E)-Octadecenoyl-[acp] + NADH + H+ <=> Octadecanoyl-[acyl-carrier protein] + NAD+ (R07765, EC 1.3.1.9). Catalysed by enoyl-[acyl-carrier protein] reductase I: amb1591, amb4226; enoyl-[acyl-carrier protein] reductase II: amb1613.
* CoA <=> Acyl-carrier protein. CoA + Apo-[acyl-carrier protein] <=> Adenosine 3',5'-bisphosphate + Acyl-carrier protein (R01625, EC 2.7.8.7, 2.7.8.-). Catalysed by holo-[acyl-carrier protein] synthase: amb2256; 4'-phosphopantetheinyl transferase: amb1361.
* Pantetheine 4'-phosphate <=> Dephospho-CoA. Dephospho-CoA + H2O <=> Pantetheine 4'-phosphate + AMP (R03036, EC 3.6.1.9). Catalysed by nucleoside triphosphate diphosphatase: amb2392.
* Acetyl-CoA <=> Malonyl-CoA. Malonyl-CoA <=> Acetyl-CoA + CO2 (R00233, EC 4.1.1.9). Catalysed by malonyl-CoA decarboxylase: amb2797.
* Acetoacetyl-CoA <=> Acetoacetate. ATP + Acetoacetate + CoA <=> AMP + Diphosphate + Acetoacetyl-CoA (R01357, EC 6.2.1.16). Catalysed by acetoacetyl-CoA synthetase: amb0580.
* Acetoacetyl-CoA <=> (S)-3-Hydroxybutanoyl-CoA. (S)-3-Hydroxybutanoyl-CoA + NADP+ <=> Acetoacetyl-CoA + NADPH + H+ (R01976, EC 1.1.1.157). Catalysed by 3-hydroxybutyryl-CoA dehydrogenase: amb2596, amb3902.
* (R)-3-Hydroxybutanoyl-CoA <=> Poly-beta-hydroxybutyrate. n (R)-3-Hydroxybutanoyl-CoA <=> Poly-beta-hydroxybutyrate + n CoA (R04254, EC 2.3.1.304). Catalysed by poly[(R)-3-hydroxyalkanoate] polymerase subunit PhaC: amb0841, amb3725.
* Poly-beta-hydroxybutyrate <=> (R)-3-((R)-3-Hydroxybutanoyloxy)butanoate. Poly-beta-hydroxybutyrate + H2O <=> Poly[(R)-3-hydroxybutanoate]x + (R)-3-((R)-3-Hydroxybutanoyloxy)butanoate (R05118, EC 3.1.1.75). Catalysed by poly(3-hydroxybutyrate) depolymerase: amb0518.
* Propanoyl-CoA <=> Propanoyl phosphate. Propanoyl-CoA + Orthophosphate <=> Propanoyl phosphate + CoA (R00921, EC 2.3.1.8). Catalysed by phosphate acetyltransferase: amb2556.
* Propanoyl-CoA <=> (S)-Methylmalonyl-CoA. (S)-Methylmalonyl-CoA <=> Propanoyl-CoA + CO2 (R00923, EC 4.1.1.-). Catalysed by methylmalonyl-CoA decarboxylase: amb2242.
* Methylmalonate <=> (R)-Methylmalonyl-CoA. Methylmalonate + CoA + ATP <=> (R)-Methylmalonyl-CoA + AMP + Diphosphate (R03383, EC 6.2.1.-). Catalysed by malonyl-CoA/methylmalonyl-CoA synthetase: amb3584.
* 2,5-Dichloro-4-oxohex-2-enedioate <=> 2,5-Dichloro-carboxymethylenebut-2-en-4-olide. 2,5-Dichloro-carboxymethylenebut-2-en-4-olide + H2O <=> 2,5-Dichloro-4-oxohex-2-enedioate (R06835, EC 3.1.1.45). Catalysed by carboxymethylenebutenolidase: amb4377.
* L-Glutamate <=> L-Glutamine. L-Glutamine + H2O <=> L-Glutamate + Ammonia (R00256, EC 3.5.1.2, 6.3.5.5). Catalysed by carbamoyl-phosphate synthase large subunit: amb0083, amb0702; carbamoyl-phosphate synthase small subunit: amb0701; phosphoribosylformylglycinamidine synthase subunit PurQ / glutaminase: amb2114.
* L-Glutamate <=> D-Glutamate (R00260, EC 5.1.1.3). Catalysed by glutamate racemase: amb3526, amb3579.
* 2-Oxoglutarate <=> L-Glutamate. 2 L-Glutamate + NADP+ <=> L-Glutamine + 2-Oxoglutarate + NADPH + H+ (R00114, EC 1.4.1.13). Catalysed by glutamate synthase (NADPH) large chain: amb0521, amb2331; glutamate synthase (NADPH) small chain: amb0522, amb2332.
* L-Glutamate <=> (S)-1-Pyrroline-5-carboxylate. (S)-1-Pyrroline-5-carboxylate + NAD+ + 2 H2O <=> L-Glutamate + NADH + H+ (R00707, EC 1.2.1.88). Catalysed by RHH-type transcriptional regulator, proline utilization regulon repressor / proline dehydrogenase / delta 1-pyrroline-5-carboxylate dehydrogenase: amb2507.
* 2-Oxoglutarate <=> L-Glutamate. L-Glutamate + NAD+ + H2O <=> 2-Oxoglutarate + Ammonia + NADH + H+ (R00243, EC 1.4.1.2). Catalysed by glutamate dehydrogenase: amb0031.
* (4R)-4-Hydroxy-2-oxoglutarate <=> L-erythro-4-Hydroxyglutamate. L-erythro-4-Hydroxyglutamate + 2-Oxoglutarate <=> (4R)-4-Hydroxy-2-oxoglutarate + L-Glutamate (R05052, EC 2.6.1.1). Catalysed by aspartate aminotransferase: amb0555.
* L-erythro-4-Hydroxyglutamate <=> L-1-Pyrroline-3-hydroxy-5-carboxylate. L-1-Pyrroline-3-hydroxy-5-carboxylate + NAD+ + 2 H2O <=> L-erythro-4-Hydroxyglutamate + NADH + H+ (R04444, EC 1.2.1.88). Catalysed by RHH-type transcriptional regulator, proline utilization regulon repressor / proline dehydrogenase / delta 1-pyrroline-5-carboxylate dehydrogenase: amb2507.
* L-erythro-4-Hydroxyglutamate <=> L-1-Pyrroline-3-hydroxy-5-carboxylate. L-1-Pyrroline-3-hydroxy-5-carboxylate + NADP+ + 2 H2O <=> L-erythro-4-Hydroxyglutamate + NADPH + H+ (R04445, EC 1.2.1.88). Catalysed by RHH-type transcriptional regulator, proline utilization regulon repressor / proline dehydrogenase / delta 1-pyrroline-5-carboxylate dehydrogenase: amb2507.
* L-erythro-4-Hydroxyglutamate <=> L-4-Hydroxyglutamate semialdehyde. L-erythro-4-Hydroxyglutamate + NADH + H+ <=> L-4-Hydroxyglutamate semialdehyde + NAD+ + H2O (R05051, EC 1.2.1.88). Catalysed by RHH-type transcriptional regulator, proline utilization regulon repressor / proline dehydrogenase / delta 1-pyrroline-5-carboxylate dehydrogenase: amb2507.
* L-Serine + Glyoxylate <=> Glycine + Hydroxypyruvate. L-Serine + Pyruvate <=> Hydroxypyruvate + L-Alanine (R00585, EC 2.6.1.51). Catalysed by alanine-glyoxylate transaminase / serine-glyoxylate transaminase / serine-pyruvate transaminase: amb2464, amb4448.
* Pyridoxine <=> Pyridoxine phosphate. ATP + Pyridoxine <=> ADP + Pyridoxine phosphate (R01909, EC 2.7.1.35). Catalysed by pyridoxine kinase: amb3949.
* Ammonia <=> Hydroxylamine. Ammonia + NAD+ + H2O <=> Hydroxylamine + NADH + H+ (R00143, EC 1.7.99.1). Catalysed by nitrite reductase (NO-forming) / hydroxylamine reductase: amb1395, amb4165.
* Acetate <=> Acetyl adenylate. ATP + Acetate <=> Diphosphate + Acetyl adenylate (R00316, EC 6.2.1.1). Catalysed by acetyl-CoA synthetase: amb1422, amb3815, amb4177.
